unknown_taxon_SEED_model (freiburgermsu/CommScores): Fructose and mannose metabolism
Organism: an organism or community that the file does not name
17 reactions and 25 genes.
The model file names no subsystems; reactions are grouped by the subsystem or pathway that their identifiers have in BiGG, VMH, KEGG or MetaCyc, so a group may be only a fragment of its pathway.

- L-Sorbose + Protein N-pros-phosphohistidine ⇌ L-Sorbose 1P + Protein histidine in the cytosol. Protein-N(pai)-phosphohistidine:sugar N(pai)-phosphotransferase (EC 2.7.1.69), encoded by KA_S6_assembly.RAST.CDS.1070.
- ATP + D-fructose-1-phosphate → ADP + H+ + D-fructose-1,6-bisphosphate in the cytosol. ATP:D-fructose-1-phosphate 6-phosphotransferase (EC 2.7.1.56), encoded by KA_S6_assembly.RAST.CDS.723 or KA_S6_assembly.RAST.CDS.723_mRNA.
- Allulose 6-phosphate ⇌ H+ + D-fructose-6-phosphate in the cytosol. D allulose 6 phosphate 3 epimerase (EC 5.1.3.-), encoded by KA_S6_assembly.RAST.CDS.3767 or KA_S6_assembly.RAST.CDS.3767_mRNA.
- NAD + Sorbitol 6-phosphate ⇌ NADH + H+ + D-fructose-6-phosphate in the cytosol. D-sorbitol-6-phosphate:NAD 2-oxidoreductase (EC 1.1.1.140), encoded by KA_S6_assembly.RAST.CDS.1895 or KA_S6_assembly.RAST.CDS.1895_mRNA.
- L-Fuculose1-phosphate ⇌ Glycerone-phosphate + L-Lactaldehyde in the cytosol. L-Fuculose-1-phosphate lactaldehyde-lyase (EC 4.1.2.17), encoded by KA_S6_assembly.RAST.CDS.2438 or KA_S6_assembly.RAST.CDS.2438_mRNA.
- D-fructose-1-phosphate ⇌ Glycerone-phosphate + D-Glyceraldehyde in the cytosol. D-Fructose 1-phosphate D-glyceraldehyde-3-phosphate-lyase (EC 4.1.2.13), encoded by KA_S6_assembly.RAST.CDS.2073 or KA_S6_assembly.RAST.CDS.2073_mRNA.
- L-Rhamnulose 1-phosphate ⇌ Glycerone-phosphate + L-Lactaldehyde in the cytosol. L-Rhamnulose-1-phosphate lactaldehyde-lyase (EC 4.1.2.19), encoded by KA_S6_assembly.RAST.CDS.3888 or KA_S6_assembly.RAST.CDS.3888_mRNA.
- NADP + GDP-L-fucose ⇌ NADPH + H+ + GDP-4-dehydro-D-rhamnose in the cytosol. GDP-L-fucose:NADP+ 4-oxidoreductase (3,5-epimerizing) (EC 1.1.1.271), encoded by KA_S6_assembly.RAST.CDS.836 or KA_S6_assembly.RAST.CDS.836_mRNA.
- L-Fucose ⇌ L-Fuculose in the cytosol. L fucose aldose ketose isomerase (EC 5.3.1.25, 5.3.1.3), encoded by KA_S6_assembly.RAST.CDS.2441.
- L-Rhamnose ⇌ L-Rhamnulose in the cytosol. L-Rhamnose ketol-isomerase (EC 5.3.1.14), encoded by KA_S6_assembly.RAST.CDS.3889.
- ATP + L-Rhamnulose → ADP + H+ + L-Rhamnulose 1-phosphate in the cytosol. ATP:L-rhamnulose 1-phosphotransferase (EC 2.7.1.5), encoded by KA_S6_assembly.RAST.CDS.3890 or KA_S6_assembly.RAST.CDS.3890_mRNA.
- beta-L-Rhamnose ⇌ L-Rhamnulose in the cytosol. L-Rhamnose ketol-isomerase (EC 5.3.1.14), encoded by KA_S6_assembly.RAST.CDS.3889.
- alpha-L-Rhamnose ⇌ L-Rhamnulose in the cytosol. L-Rhamnose ketol-isomerase (EC 5.3.1.14), encoded by KA_S6_assembly.RAST.CDS.3889.
- D-mannose-6-phosphate ⇌ D-Mannose1-phosphate in the cytosol. D-Mannose 6-phosphate 1,6-phosphomutase (EC 5.4.2.8), encoded by KA_S6_assembly.RAST.CDS.840.
- H2O + GDP-mannose ⇌ 2 H+ + GMP + D-Mannose1-phosphate in the cytosol. GDP mannose mannophosphohydrolase (EC 3.6.1.-, 3.6.1.21), encoded by KA_S6_assembly.RAST.CDS.3605 or KA_S6_assembly.RAST.CDS.3605_mRNA.
- GDP + D-Mannose1-phosphate → Phosphate + GDP-mannose in the cytosol. GDP:D-mannose-1-phosphate guanylyltransferase (EC 2.7.7.22), encoded by KA_S6_assembly.RAST.CDS.839.
- GDP-mannose → H2O + GDP-4-dehydro-D-rhamnose in the cytosol. GDP mannose 4 6 hydro lyase GDP 4 dehydro 6 deoxy D mannose forming (EC 4.2.1.47), encoded by KA_S6_assembly.RAST.CDS.835 or KA_S6_assembly.RAST.CDS.835_mRNA.

Genes: KA_S6_assembly.RAST.CDS.835, KA_S6_assembly.RAST.CDS.835_mRNA, KA_S6_assembly.RAST.CDS.1070, KA_S6_assembly.RAST.CDS.723, KA_S6_assembly.RAST.CDS.723_mRNA, KA_S6_assembly.RAST.CDS.3767, KA_S6_assembly.RAST.CDS.3767_mRNA, KA_S6_assembly.RAST.CDS.2438, KA_S6_assembly.RAST.CDS.2438_mRNA, KA_S6_assembly.RAST.CDS.3890, KA_S6_assembly.RAST.CDS.3890_mRNA, KA_S6_assembly.RAST.CDS.3605, KA_S6_assembly.RAST.CDS.3605_mRNA, KA_S6_assembly.RAST.CDS.1895, KA_S6_assembly.RAST.CDS.1895_mRNA, KA_S6_assembly.RAST.CDS.2073, KA_S6_assembly.RAST.CDS.2073_mRNA, KA_S6_assembly.RAST.CDS.839, KA_S6_assembly.RAST.CDS.836, KA_S6_assembly.RAST.CDS.836_mRNA, KA_S6_assembly.RAST.CDS.2441, KA_S6_assembly.RAST.CDS.3889, KA_S6_assembly.RAST.CDS.3888, KA_S6_assembly.RAST.CDS.3888_mRNA, KA_S6_assembly.RAST.CDS.840